Pathway: Xylene degradation - Enterobacteriaceae bacterium bta3-1
KEGG pathway ebb00622
Organism: Enterobacteriaceae bacterium bta3-1 (Prokaryotes > Bacteria > Enterobacteria > unclassified Enterobacteriaceae)
Projected from a reference pathway through KEGG orthologs, so not all of it need apply to this organism.
Only part of this genome's gene assignments is listed here.
Class: Metabolism > Xenobiotics biodegradation and metabolism

## Reactions
  2-Hydroxy-5-methyl-cis,cis-muconate <=> 2-Oxo-5-methyl-cis-muconate (R05389, EC 5.3.2.6). Catalysed by 4-oxalocrotonate tautomerase: F652_3161.
